AGORA2 Escherichia coli KTE181: Methionine and cysteine metabolism
Organism: Escherichia coli KTE181
30 reactions and 40 genes.

1. homoserine O-succinyltransferase, EC 2.3.1.46
   L-homoserine + Succinyl-CoA => Coenzyme A + O-Succinyl-L-homoserine  (cytosol)
   Genes: 1181727.3.4161.peg
   MetaNetX MNXR3051

2. O-succinylhomoserine lyase reversible, EC 4.2.99.9
   L-cysteine + O-Succinyl-L-homoserine <=> L-cystathionine + proton + Succinate  (cytosol)
   Genes: A139_RS05510 or WP_001309892.1
   MetaNetX MNXR15065

3. cystathionine b-lyase, EC 4.4.1.8
   L-cystathionine + Water => L-homocysteine + Ammonium + Pyruvate  (cytosol)
   Genes: 1181727.3.3122_18.peg
   MetaNetX MNXR93712

4. Adenosylhomocysteinase, EC 3.3.1.1
   S-Adenosyl-L-homocysteine + Water <=> Adenosine + L-homocysteine  (cytosol)
   Genes: WP_001007148.1
   MetaNetX MNXR578

5. Cystathionine Beta-Synthase, EC 4.2.1.22
   L-homocysteine + L-serine => L-cystathionine + Water  (cytosol)
   Genes: 1181727.3.2395_5.peg or 1181727.3.2401_5.peg
   Rhea 10115; KEGG R01290; MetaNetX MNXR97019

6. Methionine Synthase, EC 2.1.1.13
   5-Methyltetrahydrofolate + L-homocysteine => proton + L-methionine + 5,6,7,8-Tetrahydrofolate  (cytosol)
   Genes: 1181727.3.4167.peg
   Rhea 11175; KEGG R00946; MetaNetX MNXR101481

7. Methionine Adenosyltransferase, EC 2.5.1.6
   ATP + Water + L-methionine => S-Adenosyl-L-methionine + hydrogenphosphate + Diphosphate  (cytosol)
   Genes: A139_RS10950
   Rhea 21083; KEGG R00177; MetaNetX MNXR101407

8. Methyltransferase, EC 2.1.1.-
   5 Methyltetrahydropteroyltri L glutamate + S-Adenosyl-L-homocysteine + proton <=> S-Adenosyl-L-methionine + Tetrahydropteroyltri L glutamate  (cytosol)
   Genes: A139_RS06040 or WP_000153949.1
   MetaNetX MNXR29256

9. S-adenosyl-L-methionine:(S)-coclaurine-N-methyltransferase
   S-Adenosyl-L-methionine + (S)-Coclaurine <=> S-Adenosyl-L-homocysteine + proton + (S)-N-Methylcoclaurine  (cytosol)
   Genes: WP_001286583.1 or A139_RS18645

10. S-adenosylhomocysteine nucleosidase reversible, EC 3.2.2.9
   S-Adenosyl-L-homocysteine + Water <=> Adenine + S-Ribosyl-L-homocysteine  (cytosol)
   Genes: A139_RS02255 and A139_RS02255
   MetaNetX MNXR579

11. S-ribosylhomocysteine cleavage enzyme, EC 4.4.1.21
   S-Ribosyl-L-homocysteine => 4,5-dihydroxy-2,3-pentanedione + L-homocysteine  (cytosol)
   Genes: A139_RS12300 or WP_001130211.1
   MetaNetX MNXR4623

12. 5 methyltetrahydropteroyltriglutamate homocysteine S methyltransferase, EC 2.1.1.14
   5 Methyltetrahydropteroyltri L glutamate + L-homocysteine => L-methionine + Tetrahydropteroyltri L glutamate  (cytosol)
   Genes: 1181727.3.3982_18.peg
   MetaNetX MNXR7613

13. methionine g lyase, EC 4.4.1.11
   Water + L-methionine => 2-Oxobutanoate + Methanethiol + Ammonium  (cytosol)
   Genes: A139_RS16575
   MetaNetX MNXR83302

14. O-succinylhomoserine lyase (elimination), reversible, EC 4.2.99.9
   Water + O-Succinyl-L-homoserine <=> 2-Oxobutanoate + proton + Ammonium + Succinate  (cytosol)
   Genes: WP_001309892.1 or A139_RS05510
   MetaNetX MNXR84197

15. L-methionine methanethiol-lyase
   L-methionine <=> 2-Aminobut-2-enoate + Methanethiol  (cytosol)
   Genes: A139_RS16575

16. L-methionine-S-oxide reductase, reversible, EC 1.8.4.13, 1.8.4.14
   L-Methionine Sulfoxide + Reduced thioredoxin <=> Water + L-methionine + Oxidized thioredoxin  (cytosol)
   Genes: A139_RS04100
   MetaNetX MNXR83306

17. cysteine synthase (Thiosulfate), EC 2.5.1.47
   O-Acetyl-L-serine + Reduced thioredoxin + thiosulfate(2-) <=> Acetate + L-cysteine + proton + Sulfite + Oxidized thioredoxin  (cytosol)
   Genes: A139_RS13595
   MetaNetX MNXR82091

18. Cysteine Desulfhydrase, EC 4.4.1.1
   L-cysteine + Water => Hydrogen sulfide + Ammonium + Pyruvate  (cytosol)
   Genes: A139_RS10255 or WP_001530871.1
   MetaNetX MNXR82085

19. cysteine synthase, EC 2.5.1.47
   O-Acetyl-L-serine + Hydrogen sulfide => Acetate + L-cysteine + proton  (cytosol)
   Genes: 1181727.3.2395_5.peg or 1181727.3.2401_5.peg
   MetaNetX MNXR30965

20. Cysteine Transaminase, EC 2.6.1.1, 2.6.1.3
   2-Oxoglutarate + L-cysteine <=> L-glutamate + 3-mercaptopyruvate  (cytosol)
   Genes: WP_000612044.1
   KEGG R00896; MetaNetX MNXR96990

21. 2-keto-4-methylthiobutyrate transamination, EC 2.6.1.5, 2.6.1.57
   2-keto-4-methylthiobutyrate + L-glutamate => 2-Oxoglutarate + L-methionine  (cytosol)
   Genes: A139_RS24055
   KEGG R07396; MetaNetX MNXR95923

22. 3-Mercaptopyruvate:Cyanide Sulfurtransferase, EC 2.8.1.2
   3-mercaptopyruvate + Sulfite => Pyruvate + thiosulfate(2-)  (cytosol)
   Genes: A139_RS22990 or WP_000951213.1
   Rhea 21743; KEGG R03105

23. 3-sulfolactate bisulfite-lyase
   3-Sulfolactate <=> proton + Pyruvate + Sulfite  (cytosol)
   Genes: A139_RS17905 or WP_001237796.1

24. 3-Mercaptolactate:NAD+ Oxidoreductase, EC 1.1.1.27
   3-Mercaptolactate + Nicotinamide adenine dinucleotide <=> proton + 3-mercaptopyruvate + Nicotinamide adenine dinucleotide - reduced  (cytosol)
   Genes: A139_RS07185
   MetaNetX MNXR69411

25. 3-Mercaptopyruvate Sulfurtransferase, EC 2.8.1.2
   hydrogen cyanide + 3-mercaptopyruvate => proton + Pyruvate + thiocyanate  (cytosol)
   Genes: WP_000951213.1 or A139_RS22990
   KEGG R03106; MetaNetX MNXR101422

26. O-Acetyl-L-homoserine succinate-lyase (adding cysteine), EC 2.5.1.48
   O-Acetyl-L-homoserine + L-cysteine => Acetate + L-cystathionine + proton  (cytosol)
   Genes: 1181727.3.4095.peg
   MetaNetX MNXR79604

27. S-adenosyl-L-methionine:S-adenosyl-L-methionine 3-amino-3-carboxypropyltransferase
   3 S-Adenosyl-L-methionine <=> 3 5-Methylthioadenosine + 4 proton + Nicotianamine  (cytosol)
   Genes: A139_RS13595

28. RE3009C
   Phosphoadenosine phosphosulfate + Reduced thioredoxin => 2 proton + adenosine 3,5-bismonophosphate(4-) + Sulfite + Oxidized thioredoxin  (cytosol)
   Genes: (unknown gene and A139_RS11935) or (WP_000534641.1 or WP_000213028.1 or WP_000526517.1)
   MetaNetX MNXR83571

29. Serine acetyltransferase (EC 2.3.1.30)
   Acetyl-CoA + L-serine => O-Acetyl-L-serine + Coenzyme A  (cytosol)
   Genes: 1181727.3.3759_1.peg or 1181727.3.5027_4.peg
   MetaNetX MNXR4808

30. L-Serine Ammonia-Lyase Ec:4.3.1.17
   L-serine => Ammonium + Pyruvate  (cytosol)
   Genes: WP_000622115.1 or ((A139_RS09730 or A139_RS11760 or A139_RS17090) and (A139_RS09730 or A139_RS11760 or A139_RS17090))
   MetaNetX MNXR84190